AGORA2 Bacillus pumilus TUAT1: Glycerophospholipid metabolism (part 2 of 2)
Organism: Bacillus pumilus TUAT1
158 reactions and 23 genes.

reaction | equation | compartment | EC | gene rule | PMID
isotetradecanoyl-phosphatidate cytidylyltransferase | CTP + H+ + 1,2-diisotetradecanoyl-sn-glycerol 3-phosphate (12-methyl-tridecanoyl, iso-C14) -> CDP-1,2-diisotetradecanoylglycerol (12-methyl-tridecanoyl, iso-C14) + Diphosphate | cytosol | 2.7.7.41 | Bacillus_pumilus_TUAT1__.RAST.CDS.1615 | -
isotetradecanoyl-CDPdiacylglycerolsn-glycerol-3-phosphate 3-phosphatidyltransferase | CDP-1,2-diisotetradecanoylglycerol (12-methyl-tridecanoyl, iso-C14) + Glycerol 3-phosphate -> CMP + H+ + Phosphatidylglycerophosphate (12-methyltridecanoyl, iso-C14) | cytosol | 2.7.8.5 | Bacillus_pumilus_TUAT1__.RAST.CDS.1659 | -
isopentadecanoyl-glycerol-3-phosphate O-acyltransferase | Glycerol 3-phosphate + H+ + fa3coa,Iso-C15:0 CoA Isopentadecanoyl-CoA -> 1-isopentadecanoyl-sn-glycerol 3-phosphate (13-methyl-tetradecanoyl, iso-C15) + CoA | cytosol | 2.3.1.15 | Bacillus_pumilus_TUAT1__.RAST.CDS.1776 and Bacillus_pumilus_TUAT1__.RAST.CDS.1550 | -
isopentadecanoyl-1-acylglycerol-3-phosphate O-acyltransferase | 1-isopentadecanoyl-sn-glycerol 3-phosphate (13-methyl-tetradecanoyl, iso-C15) + fa3coa,Iso-C15:0 CoA Isopentadecanoyl-CoA -> CoA + H+ + 1,2-diisopentadecanoyl-sn-glycerol 3-phosphate (13-methyl-tetradecanoyl, iso-C15) | cytosol | 2.3.1.51 | Bacillus_pumilus_TUAT1__.RAST.CDS.937 | -
isopentadecanoyl-phosphatidate cytidylyltransferase | CTP + H+ + 1,2-diisopentadecanoyl-sn-glycerol 3-phosphate (13-methyl-tetradecanoyl, iso-C15) -> CDP-1,2-diisopentadecanoylglycerol (13-methyl-tetradecanoyl, iso-C15) + Diphosphate | cytosol | 2.7.7.41 | Bacillus_pumilus_TUAT1__.RAST.CDS.1615 | -
isopentadecanoyl-CDPdiacylglycerolsn-glycerol-3-phosphate 3-phosphatidyltransferase | CDP-1,2-diisopentadecanoylglycerol (13-methyl-tetradecanoyl, iso-C15) + Glycerol 3-phosphate -> CMP + H+ + Phosphatidylglycerophosphate (13-methyltetradecanoyl, iso-C15) | cytosol | 2.7.8.5 | Bacillus_pumilus_TUAT1__.RAST.CDS.1659 | -
isohexadecanoyl-glycerol-3-phosphate O-acyltransferase | Glycerol 3-phosphate + H+ + fa6coa,Iso-C16:0 CoA Isohexadecanoyl-CoA -> 1-isohexadecanoyl-sn-glycerol 3-phosphate (14-methyl-pentadecanoyl, iso-C16) + CoA | cytosol | 2.3.1.15 | Bacillus_pumilus_TUAT1__.RAST.CDS.1550 and Bacillus_pumilus_TUAT1__.RAST.CDS.1776 | -
isohexadecanoyl-1-acylglycerol-3-phosphate O-acyltransferase | 1-isohexadecanoyl-sn-glycerol 3-phosphate (14-methyl-pentadecanoyl, iso-C16) + fa6coa,Iso-C16:0 CoA Isohexadecanoyl-CoA -> CoA + H+ + 1,2-diisohexadecanoyl-sn-glycerol 3-phosphate (14-methyl-pentadecanoyl, iso-C16) | cytosol | 2.3.1.51 | Bacillus_pumilus_TUAT1__.RAST.CDS.937 | -
isohexadecanoyl-phosphatidate cytidylyltransferase | CTP + H+ + 1,2-diisohexadecanoyl-sn-glycerol 3-phosphate (14-methyl-pentadecanoyl, iso-C16) -> CDP-1,2-diisohexadecanoylglycerol (14-methyl-pentadecanoyl, iso-C16) + Diphosphate | cytosol | 2.7.7.41 | Bacillus_pumilus_TUAT1__.RAST.CDS.1615 | -
isohexadecanoyl-CDPdiacylglycerolsn-glycerol-3-phosphate 3-phosphatidyltransferase | CDP-1,2-diisohexadecanoylglycerol (14-methyl-pentadecanoyl, iso-C16) + Glycerol 3-phosphate -> CMP + H+ + Phosphatidylglycerophosphate (14-methylpentadecanoyl, iso-C16) | cytosol | 2.7.8.5 | Bacillus_pumilus_TUAT1__.RAST.CDS.1659 | -
isoheptadecanoyl-glycerol-3-phosphate O-acyltransferase | Glycerol 3-phosphate + fa11coa, Iso-C17:0 CoA Isoheptadecanoyl-CoA -> 1-isoheptadecanoyl-sn-glycerol 3-phosphate (15-methyl-hexadecanoyl, iso-C17) + CoA | cytosol | 2.3.1.15 | Bacillus_pumilus_TUAT1__.RAST.CDS.1776 and Bacillus_pumilus_TUAT1__.RAST.CDS.1550 | -
isoheptadecanoyl-1-acylglycerol-3-phosphate O-acyltransferase | 1-isoheptadecanoyl-sn-glycerol 3-phosphate (15-methyl-hexadecanoyl, iso-C17) + fa11coa, Iso-C17:0 CoA Isoheptadecanoyl-CoA -> CoA + 1,2-diisoheptadecanoyl-sn-glycerol 3-phosphate (15-methyl-hexadecanoyl, iso-C17) | cytosol | 2.3.1.51 | Bacillus_pumilus_TUAT1__.RAST.CDS.937 | -
isoheptadecanoyl-phosphatidate cytidylyltransferase | CTP + H+ + 1,2-diisoheptadecanoyl-sn-glycerol 3-phosphate (15-methyl-hexadecanoyl, iso-C17) -> CDP-1,2-diisoheptadecanoylglycerol (15-methyl-hexadecanoyl, iso-C17) + Diphosphate | cytosol | 2.7.7.41 | Bacillus_pumilus_TUAT1__.RAST.CDS.1615 | -
isoheptadecanoyl-CDPdiacylglycerolsn-glycerol-3-phosphate 3-phosphatidyltransferase | CDP-1,2-diisoheptadecanoylglycerol (15-methyl-hexadecanoyl, iso-C17) + Glycerol 3-phosphate -> CMP + H+ + Phosphatidylglycerophosphate (15-methyl-hexadecanoyl, iso-C17) | cytosol | 2.7.8.5 | Bacillus_pumilus_TUAT1__.RAST.CDS.1659 | -
isoheptadecanoyl-Phosphatidylglycerophosphate phosphohydrolase | H2O + Phosphatidylglycerophosphate (15-methyl-hexadecanoyl, iso-C17) -> Phosphatidylglycerol (15-methyl-hexadecanoyl, iso-C17) + phosphate | cytosol | 3.1.3.27 | - | -
isoheptadecanoyl-CDPdiacylglycerol-serine O-phosphatidyltransferase | CDP-1,2-diisoheptadecanoylglycerol (15-methyl-hexadecanoyl, iso-C17) + L-serine -> CMP + H+ + Phosphatidylserine (15-methyl-hexadecanoyl, iso-C17) | cytosol | 2.7.8.8 | - | -
isoheptadecanoyl-phosphatidylserine decarboxylase | H+ + Phosphatidylserine (15-methyl-hexadecanoyl, iso-C17) -> CO2 + Phosphatidylethanolamine (15-methyl-hexadecanoyl, iso-C17) | cytosol | 4.1.1.65 | - | -
glycerol-3-phosphate cytidylyltransferase | CTP + Glycerol 3-phosphate + H+ -> CDPglycerol + Diphosphate | cytosol | 2.7.7.39 | Bacillus_pumilus_TUAT1__.RAST.CDS.3374 | -
Glycerol-3-Phosphate Dehydrogenase (NAD) | Glycerol 3-phosphate + NAD+ <-> Dihydroxyacetone phosphate + H+ + NADH | cytosol | 1.1.1.94 | Bacillus_pumilus_TUAT1__.RAST.CDS.2087 | -
Alkaline Phosphatase | Dihydroxyacetone phosphate + H2O -> glycerone + phosphate | cytosol | 3.1.3.1 | Bacillus_pumilus_TUAT1__.RAST.CDS.931 | -
glycerol-3-phosphate dehydrogenase (NADP) | Glycerol 3-phosphate + NADP+ -> Dihydroxyacetone phosphate + H+ + NADPH | cytosol | 1.1.1.94 | Bacillus_pumilus_TUAT1__.RAST.CDS.2087 | -
glycerol-3-phosphate dehydrogenase (ubiquinone-8) | Glycerol 3-phosphate + Ubiquinone-8 -> Dihydroxyacetone phosphate + Ubiquinol-8 | cytosol | 1.1.99.5 | Bacillus_pumilus_TUAT1__.RAST.CDS.921 | -
glycerol-3-phosphate dehydrogenase (menaquinone-8) | Glycerol 3-phosphate + Menaquinone 8 -> Dihydroxyacetone phosphate + Menaquinol 8 | cytosol | 1.1.99.5 | Bacillus_pumilus_TUAT1__.RAST.CDS.921 | -
glycerol-3-phosphate dehydrogenase (demethylmenaquinone-8) | 2-Demethylmenaquinone 8 + Glycerol 3-phosphate -> 2-Demethylmenaquinol 8 + Dihydroxyacetone phosphate | cytosol | 1.1.99.5 | Bacillus_pumilus_TUAT1__.RAST.CDS.921 | -
glycerol 3 phosphate dehydrogenase FAD irreversible | FAD + Glycerol 3-phosphate -> Dihydroxyacetone phosphate + FADH2 | cytosol | - | Bacillus_pumilus_TUAT1__.RAST.CDS.921 | -
Phosphatidylserine syntase (n-C18:0) | CDP-1,2-dioctadecanoylglycerol + L-serine -> CMP + H+ + phosphatidylserine (dioctadecanoyl, n-C18:0) | cytosol | 2.7.8.8 | - | -
Phosphatidylserine decarboxylase (n-C18:0) | H+ + phosphatidylserine (dioctadecanoyl, n-C18:0) -> CO2 + phosphatidylethanolamine (dioctadecanoyl, n-C18:0) | cytosol | 4.1.1.65 | - | -
anteisopentadecanoyl-UDP-glucosyltransferase (monoglucosyl) | 1,2-Dianteisopentadecanoyl-sn-glycerol + UDPglucose <-> H+ + Monoglucosyl-1,2 dianteisopentadecanoylglycerol + UDP | cytosol | - | Bacillus_pumilus_TUAT1__.RAST.CDS.1996 | -
anteisopentadecanoyl-UDP-glucosyltransferase (diglucosyl) | Monoglucosyl-1,2 dianteisopentadecanoylglycerol + UDPglucose <-> Diglucosyl-1,2 dianteisopentadecanoylglycerol + H+ + UDP | cytosol | - | Bacillus_pumilus_TUAT1__.RAST.CDS.1996 | -
apolipoprotein N acyl transferase | Acetyl-CoA + H2O + 2,3,4,5-Tetrahydrodipicolinate <-> N Acetyl L 2 amino 6 oxopimelate + CoA | cytosol | 2.3.1.- | Bacillus_pumilus_TUAT1__.RAST.CDS.1368 | -
diacylglycerol kinase (n-C12:0) | 1,2-Diacyl-sn-glycerol (didodecanoyl, n-C12:0) + ATP -> ADP + H+ + 1,2-didodecanoyl-sn-glycerol 3-phosphate | cytosol | 2.7.1.107 | Bacillus_pumilus_TUAT1__.RAST.CDS.2341 | -
diacylglycerol kinase (n-C14:0) | 1,2-Diacyl-sn-glycerol (ditetradecanoyl, n-C14:0) + ATP -> ADP + H+ + 1,2-ditetradecanoyl-sn-glycerol 3-phosphate | cytosol | 2.7.1.107 | Bacillus_pumilus_TUAT1__.RAST.CDS.2341 | -
diacylglycerol kinase (n-C14:1) | 1,2-Diacyl-sn-glycerol (ditetradec-7-enoyl, n-C14:1) + ATP -> ADP + H+ + 1,2-ditetradec-7-enoyl-sn-glycerol 3-phosphate | cytosol | 2.7.1.107 | Bacillus_pumilus_TUAT1__.RAST.CDS.2341 | -
diacylglycerol kinase (n-C16:0) | 1,2-Diacyl-sn-glycerol (dihexadecanoyl, n-C16:0) + ATP -> ADP + H+ + 1,2-dihexadecanoyl-sn-glycerol 3-phosphate | cytosol | 2.7.1.107 | Bacillus_pumilus_TUAT1__.RAST.CDS.2341 | -
diacylglycerol kinase (n-C16:1) | 1,2-Diacyl-sn-glycerol (dihexadec-9-enoyl, n-C16:1) + ATP -> ADP + H+ + 1,2-dihexadec-9-enoyl-sn-glycerol 3-phosphate | cytosol | 2.7.1.107 | Bacillus_pumilus_TUAT1__.RAST.CDS.2341 | -
diacylglycerol kinase (n-C18:0) | 1,2-Diacyl-sn-glycerol (dioctadecanoyl, n-C18:0) + ATP -> ADP + H+ + 1,2-dioctadecanoyl-sn-glycerol 3-phosphate | cytosol | 2.7.1.107 | Bacillus_pumilus_TUAT1__.RAST.CDS.2341 | -
diacylglycerol kinase (n-C18:1) | 1,2-Diacyl-sn-glycerol (dioctadec-11-enoyl, n-C18:1) + ATP -> ADP + H+ + 1,2-dioctadec-11-enoyl-sn-glycerol 3-phosphate | cytosol | 2.7.1.107 | Bacillus_pumilus_TUAT1__.RAST.CDS.2341 | -
Glycerophosphodiester Phosphodiesterase (Glycerophosphocholine) | sn-Glycero-3-phosphocholine + H2O -> Choline + Glycerol 3-phosphate + H+ | cytosol | 3.1.4.2, 3.1.4.46 | (Bacillus_pumilus_TUAT1__.RAST.CDS.944 or Bacillus_pumilus_TUAT1__.RAST.CDS.2226) or Bacillus_pumilus_TUAT1__.RAST.CDS.224 | -
anteisoheptadecanoyl-Diacylglycerol kinase | 1,2-Dianteisoheptadecanoyl-sn-glycerol + ATP -> ADP + H+ + 1,2-dianteisoheptadecanoyl-sn-glycerol 3-phosphate (14-methyl-hexadecanoyl, anteiso-C17) | cytosol | 2.7.1.107 | Bacillus_pumilus_TUAT1__.RAST.CDS.2341 | -
anteisopentadecanoyl-Diacylglycerol kinase | 1,2-Dianteisopentadecanoyl-sn-glycerol + ATP -> ADP + H+ + 1,2-dianteisopentadecanoyl-sn-glycerol 3-phosphate (12-methyl-tetradecanoyl, anteiso-C15) | cytosol | 2.7.1.107 | Bacillus_pumilus_TUAT1__.RAST.CDS.2341 | -
isoheptadecanoyl-Diacylglycerol kinase | 1,2-Diisoheptadecanoyl-sn-glycerol + ATP -> ADP + H+ + 1,2-diisoheptadecanoyl-sn-glycerol 3-phosphate (15-methyl-hexadecanoyl, iso-C17) | cytosol | 2.7.1.107 | Bacillus_pumilus_TUAT1__.RAST.CDS.2341 | -
isohexadecanoyl-Diacylglycerol kinase | 1,2-Diisohexadecanoyl-sn-glycerol + ATP -> ADP + H+ + 1,2-diisohexadecanoyl-sn-glycerol 3-phosphate (14-methyl-pentadecanoyl, iso-C16) | cytosol | 2.7.1.107 | Bacillus_pumilus_TUAT1__.RAST.CDS.2341 | -
isopentadecanoyl-Diacylglycerol kinase | 1,2-Diisopentadecanoyl-sn-glycerol + ATP -> ADP + H+ + 1,2-diisopentadecanoyl-sn-glycerol 3-phosphate (13-methyl-tetradecanoyl, iso-C15) | cytosol | 2.7.1.107 | Bacillus_pumilus_TUAT1__.RAST.CDS.2341 | -
isotetradecanoyl-Diacylglycerol kinase | 1,2-Diisotetradecanoyl-sn-glycerol + ATP -> ADP + H+ + 1,2-diisotetradecanoyl-sn-glycerol 3-phosphate (12-methyl-tridecanoyl, iso-C14) | cytosol | 2.7.1.107 | Bacillus_pumilus_TUAT1__.RAST.CDS.2341 | -
Lysophospholipase L1 (2-acylglycerophosphoethanolamine, n-C12:0) | 1-Acyl-sn-glycero-3-phosphoethanolamine (n-C12:0) + H2O -> laurate + sn-Glycero-3-phosphoethanolamine + H+ | cytosol | 3.1.1.5 | Bacillus_pumilus_TUAT1__.RAST.CDS.2840 | -
Glycerophosphodiester phosphodiesterase (Glycerophosphoethanolamine) | sn-Glycero-3-phosphoethanolamine + H2O -> Ethanolamine + Glycerol 3-phosphate + H+ | cytosol | 3.1.4.46 | (Bacillus_pumilus_TUAT1__.RAST.CDS.2226 or Bacillus_pumilus_TUAT1__.RAST.CDS.944) or Bacillus_pumilus_TUAT1__.RAST.CDS.224 | -
Lysophospholipase L1 (2-acylglycerophosphoethanolamine, n-C14:0) | 1-Acyl-sn-glycero-3-phosphoethanolamine (n-C14:0) + H2O -> sn-Glycero-3-phosphoethanolamine + H+ + tetradecanoate (n-C14:0) | cytosol | 3.1.1.5 | Bacillus_pumilus_TUAT1__.RAST.CDS.2840 | -
Lysophospholipase L1 (2-acylglycerophosphoethanolamine, n-C14:1) | 1-Acyl-sn-glycero-3-phosphoethanolamine (n-C14:1) + H2O -> sn-Glycero-3-phosphoethanolamine + H+ + tetradecenoate (n-C14:1) | cytosol | 3.1.1.5 | Bacillus_pumilus_TUAT1__.RAST.CDS.2840 | -
Lysophospholipase L1 (2-acylglycerophosphoethanolamine, n-C16:0) | 1-Acyl-sn-glycero-3-phosphoethanolamine (n-C16:0) + H2O -> sn-Glycero-3-phosphoethanolamine + H+ + Hexadecanoate (n-C16:0) | cytosol | 3.1.1.5 | Bacillus_pumilus_TUAT1__.RAST.CDS.2840 | -
Lysophospholipase L1 (2-acylglycerophosphoethanolamine, n-C16:1) | 1-Acyl-sn-glycero-3-phosphoethanolamine (n-C16:1) + H2O -> sn-Glycero-3-phosphoethanolamine + H+ + Hexadecenoate (n-C16:1) | cytosol | 3.1.1.5 | Bacillus_pumilus_TUAT1__.RAST.CDS.2840 | -
Lysophospholipase L1 (2-acylglycerophosphoethanolamine, n-C18:0) | 1-Acyl-sn-glycero-3-phosphoethanolamine (n-C18:0) + H2O -> sn-Glycero-3-phosphoethanolamine + H+ + octadecanoate (n-C18:0) | cytosol | 3.1.1.5 | Bacillus_pumilus_TUAT1__.RAST.CDS.2840 | -
Lysophospholipase L1 (2-acylglycerophosphoethanolamine, n-C18:1) | 1-Acyl-sn-glycero-3-phosphoethanolamine (n-C18:1) + H2O -> sn-Glycero-3-phosphoethanolamine + H+ + octadecenoate (n-C18:1) | cytosol | 3.1.1.5 | Bacillus_pumilus_TUAT1__.RAST.CDS.2840 | -
Lysophospholipase L1 (2-acylglycerophosphoglycerol, n-C12:0) | 1-Acyl-sn-glycero-3-phosphoglycerol (n-C12:0) + H2O -> laurate + Glycerophosphoglycerol + H+ | cytosol | 3.1.1.5 | Bacillus_pumilus_TUAT1__.RAST.CDS.2840 | -
Glycerophosphodiester phosphodiesterase (Glycerophosphoglycerol) | Glycerophosphoglycerol + H2O -> Glycerol 3-phosphate + Glycerol + H+ | cytosol | 3.1.4.46 | (Bacillus_pumilus_TUAT1__.RAST.CDS.944 or Bacillus_pumilus_TUAT1__.RAST.CDS.2226) or Bacillus_pumilus_TUAT1__.RAST.CDS.224 | -
Lysophospholipase L1 (2-acylglycerophosphoglycerol, n-C14:0) | 1-Acyl-sn-glycero-3-phosphoglycerol (n-C14:0) + H2O -> Glycerophosphoglycerol + H+ + tetradecanoate (n-C14:0) | cytosol | 3.1.1.5 | Bacillus_pumilus_TUAT1__.RAST.CDS.2840 | -
Lysophospholipase L1 (2-acylglycerophosphoglycerol, n-C14:1) | 1-Acyl-sn-glycero-3-phosphoglycerol (n-C14:1) + H2O -> Glycerophosphoglycerol + H+ + tetradecenoate (n-C14:1) | cytosol | 3.1.1.5 | Bacillus_pumilus_TUAT1__.RAST.CDS.2840 | -
Lysophospholipase L1 (2-acylglycerophosphoglycerol, n-C16:0) | 1-Acyl-sn-glycero-3-phosphoglycerol (n-C16:0) + H2O -> Glycerophosphoglycerol + H+ + Hexadecanoate (n-C16:0) | cytosol | 3.1.1.5 | Bacillus_pumilus_TUAT1__.RAST.CDS.2840 | -
Lysophospholipase L1 (2-acylglycerophosphoglycerol, n-C16:1) | 1-Acyl-sn-glycero-3-phosphoglycerol (n-C16:1) + H2O -> Glycerophosphoglycerol + H+ + Hexadecenoate (n-C16:1) | cytosol | 3.1.1.5 | Bacillus_pumilus_TUAT1__.RAST.CDS.2840 | -
Lysophospholipase L1 (2-acylglycerophosphoglycerol, n-C18:0) | 1-Acyl-sn-glycero-3-phosphoglycerol (n-C18:0) + H2O -> Glycerophosphoglycerol + H+ + octadecanoate (n-C18:0) | cytosol | 3.1.1.5 | Bacillus_pumilus_TUAT1__.RAST.CDS.2840 | -
Lysophospholipase L1 (2-acylglycerophosphoglycerol, n-C18:1) | 1-Acyl-sn-glycero-3-phosphoglycerol (n-C18:1) + H2O -> Glycerophosphoglycerol + H+ + octadecenoate (n-C18:1) | cytosol | 3.1.1.5 | Bacillus_pumilus_TUAT1__.RAST.CDS.2840 | -
Lysophospholipase L2 (2-acylglycerophosphotidate, n-C12:0) | 2-dodecanoyl-sn-glycerol 3-phosphate + H2O -> laurate + Glycerol 3-phosphate + 2 H+ | cytosol | 3.1.1.5 | Bacillus_pumilus_TUAT1__.RAST.CDS.2840 | -
Lysophospholipase L2 (2-acylglycerophosphotidate, n-C14:0) | 2-tetradecanoyl-sn-glycerol 3-phosphate + H2O -> Glycerol 3-phosphate + 2 H+ + tetradecanoate (n-C14:0) | cytosol | 3.1.1.5 | Bacillus_pumilus_TUAT1__.RAST.CDS.2840 | -
Lysophospholipase L2 (2-acylglycerophosphotidate, n-C14:1) | 2-tetradec-7-enoyl-sn-glycerol 3-phosphate + H2O -> Glycerol 3-phosphate + 2 H+ + tetradecenoate (n-C14:1) | cytosol | 3.1.1.5 | Bacillus_pumilus_TUAT1__.RAST.CDS.2840 | -
Lysophospholipase L2 (2-acylglycerophosphotidate, n-C16:0) | 2-hexadecanoyl-sn-glycerol 3-phosphate + H2O -> Glycerol 3-phosphate + 2 H+ + Hexadecanoate (n-C16:0) | cytosol | 3.1.1.5 | Bacillus_pumilus_TUAT1__.RAST.CDS.2840 | -
Lysophospholipase L2 (2-acylglycerophosphotidate, n-C16:1) | 2-hexadec-9-enoyl-sn-glycerol 3-phosphate + H2O -> Glycerol 3-phosphate + 2 H+ + Hexadecenoate (n-C16:1) | cytosol | 3.1.1.5 | Bacillus_pumilus_TUAT1__.RAST.CDS.2840 | -
Lysophospholipase L2 (2-acylglycerophosphotidate, n-C18:0) | 2-octadecanoyl-sn-glycerol 3-phosphate + H2O -> Glycerol 3-phosphate + 2 H+ + octadecanoate (n-C18:0) | cytosol | 3.1.1.5 | Bacillus_pumilus_TUAT1__.RAST.CDS.2840 | -
Lysophospholipase L2 (2-acylglycerophosphotidate, n-C18:1) | 2-octadec-11-enoyl-sn-glycerol 3-phosphate + H2O -> Glycerol 3-phosphate + 2 H+ + octadecenoate (n-C18:1) | cytosol | 3.1.1.5 | Bacillus_pumilus_TUAT1__.RAST.CDS.2840 | -
Lysophospholipase L2 (2-acylglycerophosphoethanolamine, n-C12:0) | 2-Acyl-sn-glycero-3-phosphoethanolamine (n-C12:0) + H2O -> laurate + sn-Glycero-3-phosphoethanolamine + H+ | cytosol | 3.1.1.5 | Bacillus_pumilus_TUAT1__.RAST.CDS.2840 | -
Lysophospholipase L2 (2-acylglycerophosphoethanolamine, n-C14:0) | 2-Acyl-sn-glycero-3-phosphoethanolamine (n-C14:0) + H2O -> sn-Glycero-3-phosphoethanolamine + H+ + tetradecanoate (n-C14:0) | cytosol | 3.1.1.5 | Bacillus_pumilus_TUAT1__.RAST.CDS.2840 | -
Lysophospholipase L2 (2-acylglycerophosphoethanolamine, n-C14:1) | 2-Acyl-sn-glycero-3-phosphoethanolamine (n-C14:1) + H2O -> sn-Glycero-3-phosphoethanolamine + H+ + tetradecenoate (n-C14:1) | cytosol | 3.1.1.5 | Bacillus_pumilus_TUAT1__.RAST.CDS.2840 | -
Lysophospholipase L2 (2-acylglycerophosphoethanolamine, n-C16:0) | 2-Acyl-sn-glycero-3-phosphoethanolamine (n-C16:0) + H2O -> sn-Glycero-3-phosphoethanolamine + H+ + Hexadecanoate (n-C16:0) | cytosol | 3.1.1.5 | Bacillus_pumilus_TUAT1__.RAST.CDS.2840 | -
Lysophospholipase L2 (2-acylglycerophosphoethanolamine, n-C16:1) | 2-Acyl-sn-glycero-3-phosphoethanolamine (n-C16:1) + H2O -> sn-Glycero-3-phosphoethanolamine + H+ + Hexadecenoate (n-C16:1) | cytosol | 3.1.1.5 | Bacillus_pumilus_TUAT1__.RAST.CDS.2840 | -
Lysophospholipase L2 (2-acylglycerophosphoethanolamine, n-C18:0) | 2-Acyl-sn-glycero-3-phosphoethanolamine (n-C18:0) + H2O -> sn-Glycero-3-phosphoethanolamine + H+ + octadecanoate (n-C18:0) | cytosol | 3.1.1.5 | Bacillus_pumilus_TUAT1__.RAST.CDS.2840 | -
Lysophospholipase L2 (2-acylglycerophosphoethanolamine, n-C18:1) | 2-Acyl-sn-glycero-3-phosphoethanolamine (n-C18:1) + H2O -> sn-Glycero-3-phosphoethanolamine + H+ + octadecenoate (n-C18:1) | cytosol | 3.1.1.5 | Bacillus_pumilus_TUAT1__.RAST.CDS.2840 | -
Lysophospholipase L2 (2-acylglycerophosphoglycerol, n-C12:0) | 2-Acyl-sn-glycero-3-phosphoglycerol (n-C12:0) + H2O -> laurate + Glycerophosphoglycerol + H+ | cytosol | 3.1.1.5 | Bacillus_pumilus_TUAT1__.RAST.CDS.2840 | -
Lysophospholipase L2 (2-acylglycerophosphoglycerol, n-C14:0) | 2-Acyl-sn-glycero-3-phosphoglycerol (n-C14:0) + H2O -> Glycerophosphoglycerol + H+ + tetradecanoate (n-C14:0) | cytosol | 3.1.1.5 | Bacillus_pumilus_TUAT1__.RAST.CDS.2840 | -
Lysophospholipase L2 (2-acylglycerophosphoglycerol, n-C14:1) | 2-Acyl-sn-glycero-3-phosphoglycerol (n-C14:1) + H2O -> Glycerophosphoglycerol + H+ + tetradecenoate (n-C14:1) | cytosol | 3.1.1.5 | Bacillus_pumilus_TUAT1__.RAST.CDS.2840 | -
Lysophospholipase L2 (2-acylglycerophosphoglycerol, n-C16:0) | 2-Acyl-sn-glycero-3-phosphoglycerol (n-C16:0) + H2O -> Glycerophosphoglycerol + H+ + Hexadecanoate (n-C16:0) | cytosol | 3.1.1.5 | Bacillus_pumilus_TUAT1__.RAST.CDS.2840 | -
Lysophospholipase L2 (2-acylglycerophosphoglycerol, n-C16:1) | 2-Acyl-sn-glycero-3-phosphoglycerol (n-C16:1) + H2O -> Glycerophosphoglycerol + H+ + Hexadecenoate (n-C16:1) | cytosol | 3.1.1.5 | Bacillus_pumilus_TUAT1__.RAST.CDS.2840 | -
Lysophospholipase L2 (2-acylglycerophosphoglycerol, n-C18:0) | 2-Acyl-sn-glycero-3-phosphoglycerol (n-C18:0) + H2O -> Glycerophosphoglycerol + H+ + octadecanoate (n-C18:0) | cytosol | 3.1.1.5 | Bacillus_pumilus_TUAT1__.RAST.CDS.2840 | -
Lysophospholipase L2 (2-acylglycerophosphoglycerol, n-C18:1) | 2-Acyl-sn-glycero-3-phosphoglycerol (n-C18:1) + H2O -> Glycerophosphoglycerol + H+ + octadecenoate (n-C18:1) | cytosol | 3.1.1.5 | Bacillus_pumilus_TUAT1__.RAST.CDS.2840 | -